AGORA2 Bacillus thuringiensis serovar konkukian str 97 27: NAD metabolism
Organism: Bacillus thuringiensis serovar konkukian str 97 27
15 reactions and 16 genes.

1. L-aspartate oxidase, EC 1.4.3.16
   L-aspartate + H2O + O2 -> Hydrogen peroxide + Ammonium + Oxaloacetate  (cytosol)
   Genes: BT9727_4164
   MetaNetX MNXR81763

2. L-aspartate oxidase, EC 1.4.3.16
   L-aspartate + Fumarate -> H+ + Iminoaspartate + Succinate  (cytosol)

3. quinolinate synthase, EC 4.1.99.-
   Dihydroxyacetone phosphate + Iminoaspartate -> 2 H2O + phosphate + quinolinate(2-)  (cytosol)
   Genes: 281309.8.4440.peg
   MetaNetX MNXR84092

4. Nicotinate-Nucleotide Diphosphorylase (Carboxylating), EC 2.4.2.19
   2 H+ + 5-Phospho-alpha-D-ribose 1-diphosphate + quinolinate(2-) -> CO2 + Nicotinate D-ribonucleotide + Diphosphate  (cytosol)
   Genes: 281309.8.4441.peg
   Rhea 12736; KEGG R03348; MetaNetX MNXR101980

5. Nicotinate-Nucleotide Adenylyltransferase, EC 2.7.7.1, 2.7.7.18
   ATP + H+ + Nicotinate D-ribonucleotide -> Deamino-NAD+ + Diphosphate  (cytosol)
   Genes: 281309.8.4341.peg
   Rhea 22863; KEGG R03005; MetaNetX MNXR101978

6. NAD synthase (nh3), EC 6.3.1.5, 6.3.5.1
   ATP + Deamino-NAD+ + Ammonium -> AMP + H+ + NAD+ + Diphosphate  (cytosol)
   Genes: 281309.8.1923.peg
   Rhea 21191; KEGG R00189; MetaNetX MNXR101897

7. Nicotinate-nucleotide dimethylbenzimidazole phosphoribosyltransferase, EC 2.4.2.21
   5,6-Dimethylbenzimidazole + Nicotinate D-ribonucleotide -> N1-(5-Phospho-alpha-D-ribosyl)-5,6-dimethylbenzimidazole + H+ + Nicotinate  (cytosol)
   MetaNetX MNXR3837

8. NAPRTase, EC 2.4.2.11
   H+ + Nicotinate + 5-Phospho-alpha-D-ribose 1-diphosphate -> Nicotinate D-ribonucleotide + Diphosphate  (cytosol)
   Genes: BT9727_4421 or BT9727_0507
   MetaNetX MNXR101910

9. Nicotinate D-Ribonucleotide Phosphohydrolase, EC 3.1.3.-, 3.1.3.5
   H2O + Nicotinate D-ribonucleotide -> Nicotinate D-ribonucleoside + phosphate  (cytosol)
   Genes: BT9727_2913 or BT9727_3842
   Rhea 30938; KEGG R03346; MetaNetX MNXR102027

10. nucleotide phosphatase, EC 2.4.2.1
   H+ + Nicotinate + alpha-D-Ribose 1-phosphate <-> Nicotinate D-ribonucleoside + phosphate  (cytosol)
   Genes: pBT9727_0041 or BT9727_4644 or BT9727_1345 or BT9727_3827
   MetaNetX MNXR3856

11. L-aspartate oxidase, EC 1.4.3.16
   L-aspartate + O2 -> Hydrogen peroxide + H+ + Iminoaspartate  (cytosol)
   Genes: 281309.8.4442.peg
   MetaNetX MNXR81767

12. NAD Kinase, EC 2.7.1.23
   ATP + NAD+ -> ADP + H+ + NADP+  (cytosol)
   Genes: BT9727_1102
   Rhea 18632; KEGG R00104; MetaNetX MNXR101882

13. NAD kinase (dTTP), EC 2.7.1.23
   dTTP + NAD+ -> dTDP + H+ + NADP+  (cytosol)
   Genes: BT9727_1102
   MetaNetX MNXR94325

14. Purine-Nucleoside Phosphorylase, EC 2.4.2.-, 2.4.2.1
   phosphate + N-Ribosylnicotinamide <-> H+ + Nicotinamide + alpha-D-Ribose 1-phosphate  (cytosol)
   Genes: (BT9727_3827 or BT9727_1345 or BT9727_4644 or pBT9727_0041) or BT9727_3827
   KEGG R02294; MetaNetX MNXR103048

15. nicotinamidase, EC 3.5.1.19
   H2O + Nicotinamide -> Nicotinate + Ammonium  (cytosol)
   Genes: BT9727_2043
   MetaNetX MNXR83458